A KEGG organism pathway
Organism: Burkholderia ambifaria MC40-6 (Prokaryotes > Bacteria > Betaproteobacteria > Burkholderia)
Projected from a reference pathway through KEGG orthologs, so not all of it need apply to this organism.

Genes
* BamMC406_0002: DNA polymerase III, beta subunit [K02338; EC 2.7.7.7]
* BamMC406_0577: DNA polymerase III, delta subunit [K02340; EC 2.7.7.7]
* BamMC406_0685: DNA mismatch repair protein MutL [K03572]
* BamMC406_0878: DNA polymerase III, epsilon subunit [K02342; EC 2.7.7.7]
* BamMC406_1173: DNA polymerase III, epsilon subunit [K02342; EC 2.7.7.7]
* BamMC406_1363: UvrD/REP helicase [K03657; EC 5.6.2.4]
* BamMC406_1738: DNA polymerase III, subunits gamma and tau [K02343; EC 2.7.7.7]
* BamMC406_1801: DNA polymerase III, delta prime subunit [K02341; EC 2.7.7.7]
* BamMC406_1926: DNA ligase, NAD-dependent [K01972; EC 6.5.1.2]
* BamMC406_1998: DNA mismatch repair protein MutS [K03555]
* BamMC406_2026: single-stranded-DNA-specific exonuclease RecJ [K07462; EC 3.1.-.-]
* BamMC406_2232: DNA polymerase III, alpha subunit [K02337; EC 2.7.7.7]
* BamMC406_2382: DNA polymerase III chi subunit HolC [K02339; EC 2.7.7.7]
* BamMC406_2462: exodeoxyribonuclease VII, large subunit [K03601; EC 3.1.11.6]
* BamMC406_2695: single-strand binding protein [K03111]
* BamMC406_3428: DNA-directed DNA polymerase [K02337; EC 2.7.7.7]
* BamMC406_3774: exodeoxyribonuclease VII, small subunit [K03602; EC 3.1.11.6]
* BamMC406_5458: DNA polymerase III, epsilon subunit [K02342; EC 2.7.7.7]
* BamMC406_6544: single-strand binding protein [K03111]

The pathway described above: Mismatch repair - Burkholderia ambifaria MC40-6
KEGG pathway bac03430
Class: Genetic Information Processing > Replication and repair

DNA mismatch repair (MMR) is a highly conserved biological pathway that plays a key role in maintaining genomic stability. MMR corrects DNA mismatches generated during DNA replication, thereby preventing mutations from becoming permanent in dividing cells. MMR also suppresses homologous recombination and was recently shown to play a role in DNA damage signaling. Defects in MMR are associated with genome-wide instability, predisposition to certain types of cancer including HNPCC, resistance to certain chemotherapeutic agents, and abnormalities in meiosis and sterility in mammalian systems. The Escherichia coli MMR pathway has been extensively studied and is well characterized. In E. coli, the mismatch-activated MutS-MutL-ATP complex licenses MutH to incise the nearest unmethylated GATC sequence. UvrD and an exonuclease generate a gap. This gap is filled by pol III and DNA ligase. The GATC sites are then methylated by Dam. Several human MMR proteins have been identified based on their homology to E. coli MMR proteins. These include human homologs of MutS and MutL. Although E. coli MutS and MutL proteins are homodimers, human MutS and MutL homologs are heterodimers. The role of hemimethylated dGATC sites as a signal for strand discrimination is not conserved from E. coli to human. Human MMR is presumed to be nick-directed in vivo, and is thought to discriminate daughter and template strands using a strand-specific nick.
